One carbon pool by folate in Bifidobacterium adolescentis
Subsystem of Bifidobacterium_adolescentis (ChildrenGutMicrobialGEMs), a genome-scale metabolic model of Bifidobacterium adolescentis. It holds 8 reactions.

1. 5-methyltetrahydrofolate:NADP+ oxidoreductase, EC 1.5.1.20
   NADP + 5-Methyltetrahydrofolate ⇌ H+ + NADPH + 5-10-Methylenetetrahydrofolate  (cytosol)

2. 5-methyltetrahydrofolate:NAD+ oxidoreductase, EC 1.5.1.20
   NAD + 5-Methyltetrahydrofolate ⇌ H+ + NADH + 5-10-Methylenetetrahydrofolate  (cytosol)

3. 5,10-methylenetetrahydrofolate:NADP+ oxidoreductase, EC 1.5.1.5
   NADP + 5-10-Methylenetetrahydrofolate ⇌ NADPH + 5-10-Methenyltetrahydrofolate  (cytosol)

4. 5,10-Methenyltetrahydrofolate 5-hydrolase(decyclizing), EC 3.5.4.9
   H2O + 5-10-Methenyltetrahydrofolate ⇌ H+ + 10-Formyltetrahydrofolate  (cytosol)

5. Formate:tetrahydrofolate ligase (ADP-forming), EC 3.5.4.9
   ATP + Formate + Tetrahydrofolate ⇌ ADP + Phosphate + 10-Formyltetrahydrofolate  (cytosol)

6. 5-Formyltetrahydrofolate cyclo-ligase (ADP-forming), EC 6.3.3.2
   ATP + 5-Formyltetrahydrofolate → ADP + Phosphate + 5-10-Methenyltetrahydrofolate  (cytosol)

7. 5,6,7,8-Tetrahydrofolate:NADP+ oxidoreductase, EC 1.5.1.3
   NADP + Tetrahydrofolate ⇌ H+ + NADPH + Dihydrofolate  (cytosol)

8. Dihydrofolate:NADP+ oxidoreductase, EC 1.5.1.3
   NADP + Dihydrofolate ⇌ H+ + NADPH + Folate  (cytosol)